FNEF8-bin_25_2 (celawson87/reverseEcology): Naphthalene degradation
Organism: an organism or community that the file does not name
7 reactions and 6 genes.
The model file names no subsystems; reactions are grouped by the subsystem or pathway that their identifiers have in BiGG, VMH, KEGG or MetaCyc, so a group may be only a fragment of its pathway.

- H2O + NAD + 3-Methylsalicylaldehyde <=> NADH + 2 H+ + 3-Methylsalicylate in the cytosol. rxn04723 (EC 1.2.1.-), encoded by FNEF8-bin_25_2_._CDS_._8735.
- NAD + (2-Naphthyl)methanol <=> NADH + H+ + 2-Naphthaldehyde in the cytosol. 2 naphthylmethanol NAD oxidoreductase (EC 1.1.1.1), encoded by FNEF8-bin_25_2_._CDS_._9678 or FNEF8-bin_25_2_._CDS_._7944 or FNEF8-bin_25_2_._CDS_._5526 or FNEF8-bin_25_2_._CDS_._7750 or FNEF8-bin_25_2_._CDS_._5602.
- H2O + NAD + 2-Naphthaldehyde <=> NADH + 2 H+ + 2-Naphthoic acid in the cytosol. rxn04737 (EC 1.2.1.-), encoded by FNEF8-bin_25_2_._CDS_._8735.
- H2O + NAD + Salicylaldehyde <=> NADH + 2 H+ + SALC in the cytosol. salicylaldehyde:NAD+ oxidoreductase (EC 1.2.1.-, 1.2.1.65), encoded by FNEF8-bin_25_2_._CDS_._8735.
- NAD + 1-Naphthalenemethanol <=> NADH + H+ + 1-Naphthaldehyde in the cytosol. 1 hydroxymethylnaphthalene NAD oxidoreductase (EC 1.1.1.1), encoded by FNEF8-bin_25_2_._CDS_._5602 or FNEF8-bin_25_2_._CDS_._5526 or FNEF8-bin_25_2_._CDS_._7750 or FNEF8-bin_25_2_._CDS_._9678 or FNEF8-bin_25_2_._CDS_._7944.
- H2O + NAD + 1-Naphthaldehyde <=> NADH + 2 H+ + 1-Naphthoic acid in the cytosol. rxn04727 (EC 1.2.1.-), encoded by FNEF8-bin_25_2_._CDS_._8735.
- H2O + NAD + 4-Hydroxymethylsalicylaldehyde <=> NADH + 2 H+ + 4-Hydroxymethylsalicylate in the cytosol. rxn04744 (EC 1.2.1.-), encoded by FNEF8-bin_25_2_._CDS_._8735.